Reactions with no subsystem in an organism or community that the file does not name (part 7 of 14)
Subsystem of pairedModel_B2R09_Kbase.sbml_I3M17_Kbase (ashi198/FBA_analysis), a genome-scale metabolic model of an organism or community that the file does not name. It holds 1921 reactions.

797. N Acetyl D glucosamineanhydrousN Acetylmuramyl tripeptide amidase periplasm (B2R09_Kbase.sbml_R_rxn08073_c0)
   H2O + N Acetyl D glucosamineanhydrousN Acetylmuramyl tripeptide <=> L alanine D glutamate meso 2 6 diaminoheptanedioate + N Acetyl D glucosamineanhydrousN Acetylmuramic acid  (cytosol_0)
   Note: PROTEIN_ASSOCIATION:(B2R09.fsa_assembly.RAST.CDS.1314 or B2R09.fsa_assembly.RAST.CDS.3428)

798. anhydrous N Acetylmuramyl tripeptide amidase (B2R09_Kbase.sbml_R_rxn08123_c0)
   H2O + 1 6 anhydrous N Acetylmuramyl tripeptide <=> 1 6 anhydrous N Acetylmuramate + L alanine D glutamate meso 2 6 diaminoheptanedioate  (cytosol_0)
   Note: PROTEIN_ASSOCIATION:(B2R09.fsa_assembly.RAST.CDS.1314 or B2R09.fsa_assembly.RAST.CDS.3428)

799. 1 6 anhydrous N Acetylmuramate kinase (B2R09_Kbase.sbml_R_rxn08136_c0)
   ATP + H2O + 1 6 anhydrous N Acetylmuramate => ADP + MurNAc 6 phosphate  (cytosol_0)
   Note: PROTEIN_ASSOCIATION:B2R09.fsa_assembly.RAST.CDS.3550

800. GTP 7 8 8 9 dihydrolase diphosphate forming (B2R09_Kbase.sbml_R_rxn00300_c0)
   3 H2O + GTP => PPi + 3 H plus + Formate + 2 5 Diamino 6 5 phosphoribosylamino 4 pyrimidineone  (cytosol_0)
   Note: PROTEIN_ASSOCIATION:(B2R09.fsa_assembly.RAST.CDS.2992 or B2R09.fsa_assembly.RAST.CDS.1246)

801. 3R 3 Hydroxypalmitoyl acyl carrier protein hydro lyase (B2R09_Kbase.sbml_R_rxn05335_c0)
   HMA <=> H2O + 2E Tetradecenoyl acp  (cytosol_0)
   Note: PROTEIN_ASSOCIATION:B2R09.fsa_assembly.RAST.CDS.2856

802. sn Glycero 3 phosphocholine glycerophosphohydrolase (B2R09_Kbase.sbml_R_rxn00758_c0)
   H2O + Glycerophosphocholine => H plus + Glycerol 3 phosphate + Choline  (cytosol_0)
   Note: PROTEIN_ASSOCIATION:B2R09.fsa_assembly.RAST.CDS.2093

803. S 3 Hydroxy 3 methylglutaryl CoA hydro lyase trans 3 methylglutaconyl CoA forming (B2R09_Kbase.sbml_R_rxn01504_c0)
   HMG CoA <=> H2O + 3 Methylglutaconyl CoA  (cytosol_0)
   Note: PROTEIN_ASSOCIATION:B2R09.fsa_assembly.RAST.CDS.2583

804. R06605 (B2R09_Kbase.sbml_R_rxn04457_c0)
   5 Hydroxy 2 oxo 4 ureido 2 5 dihydro 1H imidazole 5 carboxylate => CO2 + R Allantoin  (cytosol_0)
   Note: PROTEIN_ASSOCIATION:Unknown

805. Undecaprenyl diphospho N acetylmuramoyl N acetylglucosamine (B2R09_Kbase.sbml_R_rxn03406_c0)
   ATP + NH3 + Undecaprenyl diphospho N acetylmuramoyl N acetylglucosamine L alanyl D glutamyl L lysyl D alanyl D alanine => H plus + ADP + Phosphate + Undecaprenyl diphospho N acetylmuramoyl N acetylglucosamine L alanyl D glutaminyl L lysyl D alanyl D alanine  (cytosol_0)
   Note: PROTEIN_ASSOCIATION:B2R09.fsa_assembly.RAST.CDS.859

806. Acylamide aminohydrolase (B2R09_Kbase.sbml_R_rxn03869_c0)
   H2O + Benzamide => NH3 + Benzoate  (cytosol_0)
   Note: PROTEIN_ASSOCIATION:B2R09.fsa_assembly.RAST.CDS.1089

807. R tartrate hydro lyase oxaloacetate forming (B2R09_Kbase.sbml_R_rxn00245_c0)
   Tartrate => Oxaloacetate + H2O  (cytosol_0)
   Note: PROTEIN_ASSOCIATION:(B2R09.fsa_assembly.RAST.CDS.2202 or B2R09.fsa_assembly.RAST.CDS.2200)

808. 11 methyl 3 hydroxy dodecanoyl ACP hydro lyase (B2R09_Kbase.sbml_R_rxn05398_c0)
   11 methyl 3 hydroxy dodecanoyl ACP <=> H2O + 11 methyl trans dodec 2 enoyl ACP  (cytosol_0)
   Note: PROTEIN_ASSOCIATION:(B2R09.fsa_assembly.RAST.CDS.2856 or B2R09.fsa_assembly.RAST.CDS.3470)

809. 6 methyl 3 hydroxy octanoyl ACP hydro lyase (B2R09_Kbase.sbml_R_rxn05365_c0)
   6 methyl 3 hydroxy octanoyl ACP <=> H2O + 6 methyl trans oct 2 enoyl ACP  (cytosol_0)
   Note: PROTEIN_ASSOCIATION:B2R09.fsa_assembly.RAST.CDS.2856

810. 2 3 Cyclic CMP 3 nucleotidohydrolase (B2R09_Kbase.sbml_R_rxn02762_c0)
   H2O + 2 3 Cyclic CMP => H plus + 3 CMP  (cytosol_0)
   Note: PROTEIN_ASSOCIATION:B2R09.fsa_assembly.RAST.CDS.169

811. 4 Guanidinobutanamide amidohydrolase (B2R09_Kbase.sbml_R_rxn02275_c0)
   H2O + 4 Guanidinobutanamide => NH3 + 4 Guanidinobutanoate  (cytosol_0)
   Note: PROTEIN_ASSOCIATION:B2R09.fsa_assembly.RAST.CDS.1089

812. 3 hydroxyacyl acyl carrier protein dehydratase n C12 1 (B2R09_Kbase.sbml_R_rxn07976_c0)
   R 3 hydroxy cis dodec 5 enoyl acyl carrier protein <=> H2O + trans 3 cis 5 dodecenoyl acyl carrier protein  (cytosol_0)
   Note: PROTEIN_ASSOCIATION:(B2R09.fsa_assembly.RAST.CDS.2856 or B2R09.fsa_assembly.RAST.CDS.3470)

813. ATP GDP phosphotransferase (B2R09_Kbase.sbml_R_rxn00237_c0)
   ATP + GDP <=> ADP + GTP  (cytosol_0)
   Note: PROTEIN_ASSOCIATION:B2R09.fsa_assembly.RAST.CDS.3055

814. Adenosine 5 monophosphate phosphohydrolase (B2R09_Kbase.sbml_R_rxn00132_c0)
   AMP + H2O => Phosphate + Adenosine  (cytosol_0)
   Note: PROTEIN_ASSOCIATION:B2R09.fsa_assembly.RAST.CDS.3297

815. 3 hydroxyacyl acyl carrier protein dehydratase n C18 1 (B2R09_Kbase.sbml_R_rxn07980_c0)
   R 3 hydroxy cis vacc 11 enoyl acyl carrier protein <=> H2O + trans 3 cis 11 vacceoyl acyl carrier protein  (cytosol_0)
   Note: PROTEIN_ASSOCIATION:B2R09.fsa_assembly.RAST.CDS.2856

816. superoxide superoxide oxidoreductase (B2R09_Kbase.sbml_R_rxn00206_c0)
   O2 + H2O2 => 2 H plus + 2 O2  (cytosol_0)
   Note: PROTEIN_ASSOCIATION:B2R09.fsa_assembly.RAST.CDS.155

817. 14 methyl 3 hydroxy hexa decanoyl ACP hydro lyase (B2R09_Kbase.sbml_R_rxn05381_c0)
   14 methyl 3 hydroxy hexa decanoyl ACP <=> H2O + 14 methyl trans hexa dec 2 enoyl ACP  (cytosol_0)
   Note: PROTEIN_ASSOCIATION:(B2R09.fsa_assembly.RAST.CDS.2856 or B2R09.fsa_assembly.RAST.CDS.3470)

818. GTP 7 8 8 9 dihydrolase (B2R09_Kbase.sbml_R_rxn00299_c0)
   H2O + GTP => H plus + Formate + 7 8 Dihydroneopterin 3 triphosphate  (cytosol_0)
   Note: PROTEIN_ASSOCIATION:B2R09.fsa_assembly.RAST.CDS.1827

819. 2 Amino 4 hydroxy 6 erythro 1 2 3 trihydroxypropyl dihydropteridine triphosphate phosphohydrolase alkaline optimum (B2R09_Kbase.sbml_R_rxn03167_c0)
   3 H2O + 7 8 Dihydroneopterin 3 triphosphate => 3 H plus + 3 Phosphate + Dihydroneopterin  (cytosol_0)
   Note: PROTEIN_ASSOCIATION:((B2R09.fsa_assembly.RAST.CDS.1057 or B2R09.fsa_assembly.RAST.CDS.1851) or B2R09.fsa_assembly.RAST.CDS.1902)

820. 2 amino 4 hydroxy 6 D erythro 1 2 3 trihydroxypropyl 7 8 dihydropteridine glycolaldehyde lyase (B2R09_Kbase.sbml_R_rxn02504_c0)
   Dihydroneopterin <=> Glycolaldehyde + 6 hydroxymethyl dihydropterin  (cytosol_0)
   Note: PROTEIN_ASSOCIATION:B2R09.fsa_assembly.RAST.CDS.260

821. ATP 2 amino 4 hydroxy 6 hydroxymethyl 7 8 dihydropteridine 6 pyrophosphotransferase (B2R09_Kbase.sbml_R_rxn02503_c0)
   ATP + 6 hydroxymethyl dihydropterin => 2 Amino 4 hydroxy 6 hydroxymethyl 7 8 dihydropteridinediphosphate + H plus + AMP  (cytosol_0)
   Note: PROTEIN_ASSOCIATION:B2R09.fsa_assembly.RAST.CDS.2486

822. Choline sulfate sulfohydrolase (B2R09_Kbase.sbml_R_rxn00756_c0)
   H2O + Choline sulfate => H plus + Choline + Sulfate  (cytosol_0)
   Note: PROTEIN_ASSOCIATION:(B2R09.fsa_assembly.RAST.CDS.2751 or B2R09.fsa_assembly.RAST.CDS.1607 or B2R09.fsa_assembly.RAST.CDS.3090)

823. ATP sulfate adenylyltransferase (B2R09_Kbase.sbml_R_rxn00379_c0)
   ATP + Sulfate => PPi + APS  (cytosol_0)
   Note: PROTEIN_ASSOCIATION:B2R09.fsa_assembly.RAST.CDS.500

824. ATP adenylylsulfate 3 phosphotransferase (B2R09_Kbase.sbml_R_rxn00361_c0)
   ATP + APS => H plus + ADP + 3 phosphoadenylylsulfate  (cytosol_0)
   Note: PROTEIN_ASSOCIATION:B2R09.fsa_assembly.RAST.CDS.500

825. aldehyde dehydrogenase aminoacetaldehyde NAD (B2R09_Kbase.sbml_R_rxn05735_c0)
   NAD + H2O + Aminoacetaldehyde => 2 H plus + Glycine + NADH  (cytosol_0)
   Note: PROTEIN_ASSOCIATION:(B2R09.fsa_assembly.RAST.CDS.2734 or B2R09.fsa_assembly.RAST.CDS.2250 or B2R09.fsa_assembly.RAST.CDS.3051 or B2R09.fsa_assembly.RAST.CDS.1737 or B2R09.fsa_assembly.RAST.CDS.2121 or B2R09.fsa_assembly.RAST.CDS.1657 or B2R09.fsa_assembly.RAST.CDS.574 or B2R09.fsa_assembly.RAST.CDS.1589 or B2R09.fsa_assembly.RAST.CDS.697 or B2R09.fsa_assembly.RAST.CDS.2884)

826. ATP 4 amino 5 hydroxymethyl 2 methylpyrimidine 5 phosphotransferase (B2R09_Kbase.sbml_R_rxn02484_c0)
   ATP + Toxopyrimidine => H plus + ADP + 4 Amino 5 phosphomethyl 2 methylpyrimidine  (cytosol_0)
   Note: PROTEIN_ASSOCIATION:B2R09.fsa_assembly.RAST.CDS.420

827. R04175 (B2R09_Kbase.sbml_R_rxn02916_c0)
   2 Oxo 6 aminocaproate => H plus + H2O + delta1 Piperideine 2 carboxylate  (cytosol_0)
   Note: PROTEIN_ASSOCIATION:Unknown

828. Cytidine 5 monophosphate phosphohydrolase (B2R09_Kbase.sbml_R_rxn00363_c0)
   CMP + H2O => Phosphate + Cytidine  (cytosol_0)
   Note: PROTEIN_ASSOCIATION:(B2R09.fsa_assembly.RAST.CDS.3297 or (B2R09.fsa_assembly.RAST.CDS.2907 or B2R09.fsa_assembly.RAST.CDS.3455))

829. RXN0 6979c (B2R09_Kbase.sbml_R_rxn12643_c0)
   H2O + Ala Leu => L Alanine + L Leucine  (cytosol_0)
   Note: PROTEIN_ASSOCIATION:(B2R09.fsa_assembly.RAST.CDS.2882 or B2R09.fsa_assembly.RAST.CDS.3040 or B2R09.fsa_assembly.RAST.CDS.2953 or B2R09.fsa_assembly.RAST.CDS.1359)

830. 2 3 Cyclic UMP 3 nucleotidohydrolase (B2R09_Kbase.sbml_R_rxn02522_c0)
   H2O + 2 3 Cyclic UMP => H plus + 3 UMP  (cytosol_0)
   Note: PROTEIN_ASSOCIATION:B2R09.fsa_assembly.RAST.CDS.169

831. R04336 (B2R09_Kbase.sbml_R_rxn03012_c0)
   L 2 Amino 6 oxopimelate => H plus + H2O + tetrahydrodipicolinate  (cytosol_0)
   Note: PROTEIN_ASSOCIATION:Unknown

832. 1D myo Inositol 3 phosphate phosphohydrolase (B2R09_Kbase.sbml_R_rxn00883_c0)
   H2O + Inositol 3 phosphate => Phosphate + L Inositol  (cytosol_0)
   Note: PROTEIN_ASSOCIATION:B2R09.fsa_assembly.RAST.CDS.1966

833. 15 methyl 3 hydroxy hexa decanoyl ACP hydro lyase (B2R09_Kbase.sbml_R_rxn05406_c0)
   15 methyl 3 hydroxy hexa decanoyl ACP <=> H2O + 15 methyl trans hexa dec 2 enoyl ACP  (cytosol_0)
   Note: PROTEIN_ASSOCIATION:(B2R09.fsa_assembly.RAST.CDS.2856 or B2R09.fsa_assembly.RAST.CDS.3470)

834. FACOAL170anteiso (B2R09_Kbase.sbml_R_rxn05251_c0)
   ATP + CoA + fa12 => PPi + AMP + fa12coa  (cytosol_0)
   Note: PROTEIN_ASSOCIATION:(B2R09.fsa_assembly.RAST.CDS.966 or B2R09.fsa_assembly.RAST.CDS.725 or B2R09.fsa_assembly.RAST.CDS.1961 or B2R09.fsa_assembly.RAST.CDS.802 or B2R09.fsa_assembly.RAST.CDS.1749)

835. biotin CoA ligase AMP forming (B2R09_Kbase.sbml_R_rxn00792_c0)
   ATP + BIOT => PPi + Biotinyl 5 AMP  (cytosol_0)
   Note: PROTEIN_ASSOCIATION:(B2R09.fsa_assembly.RAST.CDS.3020 or B2R09.fsa_assembly.RAST.CDS.762)

836. L Pipecolate oxygen 1 6 oxidoreductase (B2R09_Kbase.sbml_R_rxn01580_c0)
   O2 + L Pipecolate => H plus + H2O2 + delta1 Piperideine 6 L carboxylate  (cytosol_0)
   Note: PROTEIN_ASSOCIATION:B2R09.fsa_assembly.RAST.CDS.2617

837. 3 hydroxyacyl acyl carrier protein dehydratase n C16 1 (B2R09_Kbase.sbml_R_rxn07978_c0)
   R 3 hydroxy cis palm 9 eoyl acyl carrier protein <=> H2O + trans 3 cis 9 palmitoleoyl acyl carrier protein  (cytosol_0)
   Note: PROTEIN_ASSOCIATION:B2R09.fsa_assembly.RAST.CDS.2856

838. polyphosphate kinase (B2R09_Kbase.sbml_R_rxn09176_c0)
   ATP + Phosphate <=> PPi + ADP  (cytosol_0)
   Note: PROTEIN_ASSOCIATION:B2R09.fsa_assembly.RAST.CDS.2908

839. hydrogen peroxide hydrogen peroxide oxidoreductase (B2R09_Kbase.sbml_R_rxn00006_c0)
   2 H2O + O2 => 2 H2O2  (cytosol_0)
   Note: PROTEIN_ASSOCIATION:(B2R09.fsa_assembly.RAST.CDS.3225 or B2R09.fsa_assembly.RAST.CDS.2673)

840. Imidazole acetaldehyde NAD plus oxidoreductase (B2R09_Kbase.sbml_R_rxn02853_c0)
   NAD + H2O + Imidazole acetaldehyde => 2 H plus + NADH + 4 Imidazoleacetate  (cytosol_0)
   Note: PROTEIN_ASSOCIATION:(B2R09.fsa_assembly.RAST.CDS.2250 or B2R09.fsa_assembly.RAST.CDS.3051 or B2R09.fsa_assembly.RAST.CDS.2734 or B2R09.fsa_assembly.RAST.CDS.1737 or B2R09.fsa_assembly.RAST.CDS.574 or B2R09.fsa_assembly.RAST.CDS.1657 or B2R09.fsa_assembly.RAST.CDS.2121 or B2R09.fsa_assembly.RAST.CDS.2884 or B2R09.fsa_assembly.RAST.CDS.1589 or B2R09.fsa_assembly.RAST.CDS.697)

841. 3 Hydroxyanthranilate oxygen 3 4 oxidoreductase decyclizing (B2R09_Kbase.sbml_R_rxn01927_c0)
   O2 + 3 Hydroxyanthranilate => H plus + 2 Amino 3 carboxymuconate semialdehyde  (cytosol_0)
   Note: PROTEIN_ASSOCIATION:B2R09.fsa_assembly.RAST.CDS.1619

842. R04293 (B2R09_Kbase.sbml_R_rxn02989_c0)
   2 Amino 3 carboxymuconate semialdehyde => H2O + Quinolinate  (cytosol_0)
   Note: PROTEIN_ASSOCIATION:Unknown

843. 3 Isopropylmalate hydro lyase (B2R09_Kbase.sbml_R_rxn02811_c0)
   3 Isopropylmalate <=> H2O + 2 Isopropylmaleate  (cytosol_0)
   Note: PROTEIN_ASSOCIATION:(B2R09.fsa_assembly.RAST.CDS.1907 or (B2R09.fsa_assembly.RAST.CDS.1906 and B2R09.fsa_assembly.RAST.CDS.1907) or B2R09.fsa_assembly.RAST.CDS.1906)

844. 2 Isopropylmalate hydro lyase (B2R09_Kbase.sbml_R_rxn02789_c0)
   2 Isopropylmalate <=> H2O + 2 Isopropylmaleate  (cytosol_0)
   Note: PROTEIN_ASSOCIATION:(B2R09.fsa_assembly.RAST.CDS.1907 or (B2R09.fsa_assembly.RAST.CDS.1907 and B2R09.fsa_assembly.RAST.CDS.1906) or B2R09.fsa_assembly.RAST.CDS.1906)

845. Lysophospholipase L2 2 acylglycerophosphoglycerol n C14 1 (B2R09_Kbase.sbml_R_rxn08847_c0)
   H2O + 2 Acyl sn glycero 3 phosphoglycerol tetradec 7 enoyl => H plus + Glycerophosphoglycerol + tetradecenoate  (cytosol_0)
   Note: PROTEIN_ASSOCIATION:B2R09.fsa_assembly.RAST.CDS.3007

846. iron III dicitrate transport via ABC system (B2R09_Kbase.sbml_R_rxn05557_c0)
   ATP [cytosol_0] + H2O [cytosol_0] + 2 Citrate [extracellular space] + fe3 [extracellular space] => H plus [cytosol_0] + ADP [cytosol_0] + Phosphate [cytosol_0] + 2 Citrate [cytosol_0] + fe3 [cytosol_0]
   Note: PROTEIN_ASSOCIATION:B2R09.fsa_assembly.RAST.CDS.2829

847. Carbon dioxide ammonia ligase ADP forming carbamate phosphorylating (B2R09_Kbase.sbml_R_rxn00113_c0)
   2 ATP + CO2 + H2O + NH3 => 3 H plus + 2 ADP + Phosphate + Carbamoylphosphate  (cytosol_0)
   Note: PROTEIN_ASSOCIATION:B2R09.fsa_assembly.RAST.CDS.3105

848. Nicotinamide amidohydrolase (B2R09_Kbase.sbml_R_rxn00938_c0)
   H2O + Nicotinamide => NH3 + Niacin  (cytosol_0)
   Note: PROTEIN_ASSOCIATION:B2R09.fsa_assembly.RAST.CDS.1188

849. ATP IDP phosphotransferase (B2R09_Kbase.sbml_R_rxn00515_c0)
   ATP + IDP <=> ADP + ITP  (cytosol_0)
   Note: PROTEIN_ASSOCIATION:B2R09.fsa_assembly.RAST.CDS.3055

850. Inosine 5 triphosphate pyrophosphohydrolase (B2R09_Kbase.sbml_R_rxn00514_c0)
   H2O + ITP => PPi + 2 H plus + IMP  (cytosol_0)
   Note: PROTEIN_ASSOCIATION:B2R09.fsa_assembly.RAST.CDS.1118

851. Inosine 5 monophosphate phosphohydrolase (B2R09_Kbase.sbml_R_rxn00831_c0)
   H2O + IMP => Phosphate + Inosine  (cytosol_0)
   Note: PROTEIN_ASSOCIATION:(B2R09.fsa_assembly.RAST.CDS.3297 or (B2R09.fsa_assembly.RAST.CDS.2907 or B2R09.fsa_assembly.RAST.CDS.3455))

852. 2 3 Dihydroxy 3 methylpentanoate hydro lyase (B2R09_Kbase.sbml_R_rxn03437_c0)
   2 3 Dihydroxy 3 methylvalerate => H2O + 3MOP  (cytosol_0)
   Note: PROTEIN_ASSOCIATION:B2R09.fsa_assembly.RAST.CDS.2076

853. 1D myo Inositol 4 phosphate phosphohydrolase (B2R09_Kbase.sbml_R_rxn00882_c0)
   H2O + Inositol 4 phosphate => Phosphate + L Inositol  (cytosol_0)
   Note: PROTEIN_ASSOCIATION:B2R09.fsa_assembly.RAST.CDS.1966

854. Phosphonoacetate phosphonohydrolase (B2R09_Kbase.sbml_R_rxn00228_c0)
   H2O + Fosfonet => Phosphate + Acetate  (cytosol_0)
   Note: PROTEIN_ASSOCIATION:B2R09.fsa_assembly.RAST.CDS.49

855. S 3 Hydroxyisobutyryl CoA hydro lyase (B2R09_Kbase.sbml_R_rxn02949_c0)
   H2O + Methacrylyl CoA <=> S 3 Hydroxyisobutyryl CoA  (cytosol_0)
   Note: PROTEIN_ASSOCIATION:(B2R09.fsa_assembly.RAST.CDS.1828 or B2R09.fsa_assembly.RAST.CDS.1703 or B2R09.fsa_assembly.RAST.CDS.1587 or B2R09.fsa_assembly.RAST.CDS.131 or B2R09.fsa_assembly.RAST.CDS.3531 or B2R09.fsa_assembly.RAST.CDS.3206 or B2R09.fsa_assembly.RAST.CDS.1707)

856. S 3 Hydroxyisobutyryl CoA hydrolase (B2R09_Kbase.sbml_R_rxn03433_c0)
   H2O + S 3 Hydroxyisobutyryl CoA => H plus + CoA + 3 Hydroxyisobutyrate  (cytosol_0)
   Note: PROTEIN_ASSOCIATION:B2R09.fsa_assembly.RAST.CDS.463

857. ADP ribose ribophosphohydrolase (B2R09_Kbase.sbml_R_rxn00775_c0)
   H2O + ADPribose => 2 H plus + AMP + ribose 5 phosphate  (cytosol_0)
   Note: PROTEIN_ASSOCIATION:B2R09.fsa_assembly.RAST.CDS.733

858. 2 5 dioxopentanoate NADP plus 5 oxidoreductase (B2R09_Kbase.sbml_R_rxn00196_c0)
   H2O + NADP + 2 5 Dioxopentanoate => 2 H plus + NADPH + 2 Oxoglutarate  (cytosol_0)
   Note: PROTEIN_ASSOCIATION:(B2R09.fsa_assembly.RAST.CDS.1614 or B2R09.fsa_assembly.RAST.CDS.1952 or B2R09.fsa_assembly.RAST.CDS.1262)

859. ATP D fructose 6 phosphotransferase (B2R09_Kbase.sbml_R_rxn00547_c0)
   ATP + D Fructose => H plus + ADP + D fructose 6 phosphate  (cytosol_0)
   Note: PROTEIN_ASSOCIATION:B2R09.fsa_assembly.RAST.CDS.333

860. 2S 3S 3 Hydroxy 2 methylbutanoyl CoA hydro liase (B2R09_Kbase.sbml_R_rxn02934_c0)
   2 methyl 3 hydroxy butyryl CoA <=> H2O + Tiglyl CoA  (cytosol_0)
   Note: PROTEIN_ASSOCIATION:((B2R09.fsa_assembly.RAST.CDS.131 or B2R09.fsa_assembly.RAST.CDS.3531 or B2R09.fsa_assembly.RAST.CDS.1828 or B2R09.fsa_assembly.RAST.CDS.1703 or B2R09.fsa_assembly.RAST.CDS.1587 or B2R09.fsa_assembly.RAST.CDS.1707 or B2R09.fsa_assembly.RAST.CDS.3206) or (B2R09.fsa_assembly.RAST.CDS.1298 or B2R09.fsa_assembly.RAST.CDS.2695))

861. Branched chain acyl CoA dehydrogenase (B2R09_Kbase.sbml_R_rxn02270_c0)
   FADH2 + Tiglyl CoA => H plus + FAD + 2 Methylbutyryl CoA  (cytosol_0)
   Note: PROTEIN_ASSOCIATION:B2R09.fsa_assembly.RAST.CDS.464

862. ATP ribose 1 5 bisphosphate phosphotransferase (B2R09_Kbase.sbml_R_rxn04651_c0)
   ATP + Ribose 1 5 bisphosphate => H plus + ADP + PRPP  (cytosol_0)
   Note: PROTEIN_ASSOCIATION:B2R09.fsa_assembly.RAST.CDS.1022

863. 13 methyl 3 hydroxy tetra decanoyl ACP hydro lyase (B2R09_Kbase.sbml_R_rxn05402_c0)
   13 methyl 3 hydroxy tetra decanoyl ACP <=> H2O + 13 methyl trans tetra dec 2 enoyl ACP  (cytosol_0)
   Note: PROTEIN_ASSOCIATION:B2R09.fsa_assembly.RAST.CDS.2856

864. O phospho L serine phosphohydrolase (B2R09_Kbase.sbml_R_rxn00420_c0)
   H2O + phosphoserine => Phosphate + L Serine  (cytosol_0)
   Note: PROTEIN_ASSOCIATION:B2R09.fsa_assembly.RAST.CDS.396

865. 3 hydroxyacyl acyl carrier protein dehydratase n C18 0 (B2R09_Kbase.sbml_R_rxn07979_c0)
   R 3 Hydroxyoctadecanoyl acyl carrierprotein <=> H2O + trans octadec 2 enoyl acyl carrier protein  (cytosol_0)
   Note: PROTEIN_ASSOCIATION:B2R09.fsa_assembly.RAST.CDS.3470

866. 10 methyl 3 hydroxy dodecanoyl ACP hydro lyase (B2R09_Kbase.sbml_R_rxn05373_c0)
   10 methyl 3 hydroxy dodecanoyl ACP <=> H2O + 10 methyl trans dodec 2 enoyl ACP  (cytosol_0)
   Note: PROTEIN_ASSOCIATION:(B2R09.fsa_assembly.RAST.CDS.2856 or B2R09.fsa_assembly.RAST.CDS.3470)

867. 3R 3 Hydroxybutanoyl acyl carrier protein hydro lyase (B2R09_Kbase.sbml_R_rxn05330_c0)
   D 3 Hydroxyhexanoyl acp <=> H2O + 2E Hexenoyl acp  (cytosol_0)
   Note: PROTEIN_ASSOCIATION:(B2R09.fsa_assembly.RAST.CDS.2856 or B2R09.fsa_assembly.RAST.CDS.3470)

868. 3 methylbutanoyl CoA acceptor 2 3 oxidoreductase (B2R09_Kbase.sbml_R_rxn02866_c0)
   FADH2 + Dimethylacryloyl CoA => H plus + FAD + Isovaleryl CoA  (cytosol_0)
   Note: PROTEIN_ASSOCIATION:B2R09.fsa_assembly.RAST.CDS.2576

869. Propionyladenylate CoA propionyltransferase (B2R09_Kbase.sbml_R_rxn00675_c0)
   CoA + Propionyladenylate => H plus + AMP + Propionyl CoA  (cytosol_0)
   Note: PROTEIN_ASSOCIATION:(B2R09.fsa_assembly.RAST.CDS.3333 or B2R09.fsa_assembly.RAST.CDS.200 or B2R09.fsa_assembly.RAST.CDS.119 or B2R09.fsa_assembly.RAST.CDS.2699 or B2R09.fsa_assembly.RAST.CDS.2577)

870. R06063 (B2R09_Kbase.sbml_R_rxn04132_c0)
   H2O + 5 Hydroxyisourate => H plus + CO2 + R Allantoin  (cytosol_0)
   Note: PROTEIN_ASSOCIATION:Unknown

871. P1 P4 bis5 uridyl tetraphosphate uridylohydrolase (B2R09_Kbase.sbml_R_rxn00714_c0)
   H2O + UppppU => H plus + UMP + UTP  (cytosol_0)
   Note: PROTEIN_ASSOCIATION:B2R09.fsa_assembly.RAST.CDS.330

872. nitric oxide NADPH2 oxygen oxidoreductase (B2R09_Kbase.sbml_R_rxn03990_c0)
   NADH + 2 O2 + 2 NO => H plus + NAD + 2 Nitrate  (cytosol_0)
   Note: PROTEIN_ASSOCIATION:B2R09.fsa_assembly.RAST.CDS.2662

873. ATP thiamine diphosphotransferase (B2R09_Kbase.sbml_R_rxn00440_c0)
   ATP + Thiamin => H plus + AMP + TPP  (cytosol_0)
   Note: PROTEIN_ASSOCIATION:B2R09.fsa_assembly.RAST.CDS.2222

874. ATP GTP 3 diphosphotransferase (B2R09_Kbase.sbml_R_rxn00303_c0)
   ATP + GTP => 2 H plus + AMP + Guanosine 5 triphosphate 3 diphosphate  (cytosol_0)
   Note: PROTEIN_ASSOCIATION:B2R09.fsa_assembly.RAST.CDS.2488

875. O phospho L homoserine phosphate lyase adding waterL threonine forming (B2R09_Kbase.sbml_R_rxn01069_c0)
   H2O + O Phospho L homoserine => Phosphate + L Threonine  (cytosol_0)
   Note: PROTEIN_ASSOCIATION:B2R09.fsa_assembly.RAST.CDS.1502

876. ATP diphosphate lyase cyclizing 3 5 cyclic AMP forming (B2R09_Kbase.sbml_R_rxn00065_c0)
   ATP => PPi + H plus + cAMP  (cytosol_0)
   Note: PROTEIN_ASSOCIATION:B2R09.fsa_assembly.RAST.CDS.2717

877. O Phospho 4 hydroxy L threonine phospho lyase adding water (B2R09_Kbase.sbml_R_rxn03446_c0)
   H2O + 4 Phosphonooxy threonine => Phosphate + 4 Hydroxy L threonine  (cytosol_0)
   Note: PROTEIN_ASSOCIATION:B2R09.fsa_assembly.RAST.CDS.1502

878. 9 methyl 3 hydroxy decanoyl ACP hydro lyase (B2R09_Kbase.sbml_R_rxn05394_c0)
   9 methyl 3 hydroxy decanoyl ACP <=> H2O + 9 methyl trans dec 2 enoyl ACP  (cytosol_0)
   Note: PROTEIN_ASSOCIATION:B2R09.fsa_assembly.RAST.CDS.2856

879. ATP pantothenate 4 phosphotransferase (B2R09_Kbase.sbml_R_rxn03047_c0)
   ATP + N Pantothenoylcysteine => H plus + ADP + R 4 Phosphopantothenoyl L cysteine  (cytosol_0)
   Note: PROTEIN_ASSOCIATION:B2R09.fsa_assembly.RAST.CDS.3021

880. 3 Methylcrotonoyl CoA carbon dioxide ligase ADP forming (B2R09_Kbase.sbml_R_rxn02889_c0)
   ATP + H2CO3 + Dimethylacryloyl CoA => H plus + ADP + Phosphate + 3 Methylglutaconyl CoA  (cytosol_0)
   Note: PROTEIN_ASSOCIATION:(B2R09.fsa_assembly.RAST.CDS.2580 or B2R09.fsa_assembly.RAST.CDS.2578)

881. Lysophospholipase L2 2 acylglycerophosphoethanolamine n C14 1 (B2R09_Kbase.sbml_R_rxn08840_c0)
   H2O + 2 Acyl sn glycero 3 phosphoethanolamine tetradec 7 enoyl => H plus + Glycerophosphoethanolamine + tetradecenoate  (cytosol_0)
   Note: PROTEIN_ASSOCIATION:B2R09.fsa_assembly.RAST.CDS.3007

882. NAD plus phosphohydrolase (B2R09_Kbase.sbml_R_rxn00076_c0)
   NAD + H2O => 2 H plus + AMP + Nicotinamide ribonucleotide  (cytosol_0)
   Note: PROTEIN_ASSOCIATION:B2R09.fsa_assembly.RAST.CDS.170

883. Nicotinamide ribonucleotide phosphohydrolase (B2R09_Kbase.sbml_R_rxn01670_c0)
   H2O + Nicotinamide ribonucleotide => Phosphate + N Ribosylnicotinamide  (cytosol_0)
   Note: PROTEIN_ASSOCIATION:B2R09.fsa_assembly.RAST.CDS.3297

884. ATP nicotinamide nucleotide adenylyltransferase (B2R09_Kbase.sbml_R_rxn00105_c0)
   ATP + Nicotinamide ribonucleotide => PPi + NAD  (cytosol_0)
   Note: PROTEIN_ASSOCIATION:B2R09.fsa_assembly.RAST.CDS.918

885. FACOAL140ISO (B2R09_Kbase.sbml_R_rxn05247_c0)
   ATP + CoA + fa1 => PPi + AMP + fa1coa  (cytosol_0)
   Note: PROTEIN_ASSOCIATION:(B2R09.fsa_assembly.RAST.CDS.802 or B2R09.fsa_assembly.RAST.CDS.1749 or B2R09.fsa_assembly.RAST.CDS.966 or B2R09.fsa_assembly.RAST.CDS.1961 or B2R09.fsa_assembly.RAST.CDS.725)

886. Agmatine amidinohydrolase (B2R09_Kbase.sbml_R_rxn00858_c0)
   H2O + Agmatine => Putrescine + Urea  (cytosol_0)
   Note: PROTEIN_ASSOCIATION:B2R09.fsa_assembly.RAST.CDS.3546

887. 3R 3 Hydroxybutanoyl acyl carrier protein hydro lyase (B2R09_Kbase.sbml_R_rxn05331_c0)
   D 3 Hydroxydodecanoyl acp <=> H2O + 2E Dodecenoyl acp  (cytosol_0)
   Note: PROTEIN_ASSOCIATION:(B2R09.fsa_assembly.RAST.CDS.3470 or B2R09.fsa_assembly.RAST.CDS.2856)

888. ATP cobIalamin Co beta adenosyltransferase (B2R09_Kbase.sbml_R_rxn01084_c0)
   ATP + Cbl => Triphosphate + Calomide  (cytosol_0)
   Note: PROTEIN_ASSOCIATION:(B2R09.fsa_assembly.RAST.CDS.1986 or B2R09.fsa_assembly.RAST.CDS.80)

889. CARNDETRU RXNc (B2R09_Kbase.sbml_R_rxn08258_c0)
   Carnitinyl CoA <=> H2O + crotonobetainyl CoA  (cytosol_0)
   Note: PROTEIN_ASSOCIATION:B2R09.fsa_assembly.RAST.CDS.526

890. 2 Phosphoglycolate phosphohydrolase (B2R09_Kbase.sbml_R_rxn00980_c0)
   H2O + 2 Phosphoglycolate => Phosphate + Glycolate  (cytosol_0)
   Note: PROTEIN_ASSOCIATION:(B2R09.fsa_assembly.RAST.CDS.2571 or B2R09.fsa_assembly.RAST.CDS.846)

891. chitobiose N acetylglucosaminohydrolase (B2R09_Kbase.sbml_R_rxn00016_c0)
   H2O + Chitobiose => 2 N Acetyl D glucosamine  (cytosol_0)
   Note: PROTEIN_ASSOCIATION:B2R09.fsa_assembly.RAST.CDS.3186

892. nitric oxide NADPH2 oxygen oxidoreductase (B2R09_Kbase.sbml_R_rxn03991_c0)
   NADPH + 2 O2 + 2 NO => H plus + NADP + 2 Nitrate  (cytosol_0)
   Note: PROTEIN_ASSOCIATION:B2R09.fsa_assembly.RAST.CDS.2662

893. 2 3 Cyclic AMP 3 nucleotidohydrolase (B2R09_Kbase.sbml_R_rxn02521_c0)
   H2O + 2 3 Cyclic AMP => H plus + 3 AMP  (cytosol_0)
   Note: PROTEIN_ASSOCIATION:B2R09.fsa_assembly.RAST.CDS.169

894. 5 6 Dihydrouracil amidohydrolase (B2R09_Kbase.sbml_R_rxn01626_c0)
   H2O + Hydrouracil => H plus + 3 Ureidopropanoate  (cytosol_0)
   Note: PROTEIN_ASSOCIATION:(B2R09.fsa_assembly.RAST.CDS.362 or B2R09.fsa_assembly.RAST.CDS.2453)

895. 2 3 Cyclic GMP 3 nucleotidohydrolase (B2R09_Kbase.sbml_R_rxn03483_c0)
   H2O + 2 3 Cyclic GMP => H plus + Gp  (cytosol_0)
   Note: PROTEIN_ASSOCIATION:B2R09.fsa_assembly.RAST.CDS.169

896. 4a hydroxytetrahydrobiopterin hydro lyase (B2R09_Kbase.sbml_R_rxn03236_c0)
   4a Hydroxytetrahydrobiopterin <=> H2O + Dihydrobiopterin  (cytosol_0)
   Note: PROTEIN_ASSOCIATION:B2R09.fsa_assembly.RAST.CDS.2095

897. 4 Aminobutyraldehyde NAD plus oxidoreductase (B2R09_Kbase.sbml_R_rxn01459_c0)
   H2O + NADP + 4 Aminobutanal => 2 H plus + NADPH + GABA  (cytosol_0)
   Note: PROTEIN_ASSOCIATION:(B2R09.fsa_assembly.RAST.CDS.1657 or B2R09.fsa_assembly.RAST.CDS.574 or B2R09.fsa_assembly.RAST.CDS.2121 or B2R09.fsa_assembly.RAST.CDS.2884 or B2R09.fsa_assembly.RAST.CDS.697 or B2R09.fsa_assembly.RAST.CDS.1589 or B2R09.fsa_assembly.RAST.CDS.3051 or B2R09.fsa_assembly.RAST.CDS.2250 or B2R09.fsa_assembly.RAST.CDS.2734 or B2R09.fsa_assembly.RAST.CDS.1737)

898. FACOAL170ISO (B2R09_Kbase.sbml_R_rxn05252_c0)
   ATP + CoA + fa11 => PPi + AMP + fa11coa  (cytosol_0)
   Note: PROTEIN_ASSOCIATION:(B2R09.fsa_assembly.RAST.CDS.966 or B2R09.fsa_assembly.RAST.CDS.1961 or B2R09.fsa_assembly.RAST.CDS.725 or B2R09.fsa_assembly.RAST.CDS.802 or B2R09.fsa_assembly.RAST.CDS.1749)

899. 4 methyl 3 hydroxy hexanoyl ACP hydro lyase (B2R09_Kbase.sbml_R_rxn05361_c0)
   4 methyl 3 hydroxy hexanoyl ACP <=> H2O + 4 methyl trans hex 2 enoyl ACP  (cytosol_0)
   Note: PROTEIN_ASSOCIATION:(B2R09.fsa_assembly.RAST.CDS.2856 or B2R09.fsa_assembly.RAST.CDS.3470)

900. 4 aminobutanal NAD plus 1 oxidoreductase (B2R09_Kbase.sbml_R_rxn01851_c0)
   NAD + H2O + 4 Aminobutanal => 2 H plus + NADH + GABA  (cytosol_0)
   Note: PROTEIN_ASSOCIATION:((B2R09.fsa_assembly.RAST.CDS.2734 or B2R09.fsa_assembly.RAST.CDS.2250 or B2R09.fsa_assembly.RAST.CDS.3051 or B2R09.fsa_assembly.RAST.CDS.1737 or B2R09.fsa_assembly.RAST.CDS.2121 or B2R09.fsa_assembly.RAST.CDS.1657 or B2R09.fsa_assembly.RAST.CDS.574 or B2R09.fsa_assembly.RAST.CDS.1589 or B2R09.fsa_assembly.RAST.CDS.697 or B2R09.fsa_assembly.RAST.CDS.2884) or B2R09.fsa_assembly.RAST.CDS.1604)

901. 2 Deoxyadenosine 5 monophosphate phosphohydrolase (B2R09_Kbase.sbml_R_rxn01507_c0)
   H2O + dAMP => Phosphate + Deoxyadenosine  (cytosol_0)
   Note: PROTEIN_ASSOCIATION:(B2R09.fsa_assembly.RAST.CDS.3297 or (B2R09.fsa_assembly.RAST.CDS.3455 or B2R09.fsa_assembly.RAST.CDS.2907))

902. FACOAL150ISO (B2R09_Kbase.sbml_R_rxn05249_c0)
   ATP + CoA + fa3 => PPi + AMP + fa3coa  (cytosol_0)
   Note: PROTEIN_ASSOCIATION:(B2R09.fsa_assembly.RAST.CDS.802 or B2R09.fsa_assembly.RAST.CDS.1749 or B2R09.fsa_assembly.RAST.CDS.966 or B2R09.fsa_assembly.RAST.CDS.1961 or B2R09.fsa_assembly.RAST.CDS.725)

903. D serine ammonia lyase (B2R09_Kbase.sbml_R_rxn00166_c0)
   D Serine => NH3 + Pyruvate  (cytosol_0)
   Note: PROTEIN_ASSOCIATION:B2R09.fsa_assembly.RAST.CDS.1686

904. isobutyryl CoA dehydrogenase (B2R09_Kbase.sbml_R_rxn01924_c0)
   FADH2 + Methacrylyl CoA => H plus + FAD + Isobutyryl CoA  (cytosol_0)
   Note: PROTEIN_ASSOCIATION:B2R09.fsa_assembly.RAST.CDS.464

905. GTP diphosphohydrolase diphosphate forming (B2R09_Kbase.sbml_R_rxn00301_c0)
   H2O + GTP => PPi + 2 H plus + GMP  (cytosol_0)
   Note: PROTEIN_ASSOCIATION:B2R09.fsa_assembly.RAST.CDS.3548

906. 3R 3 Hydroxypalmitoyl acyl carrier protein hydro lyase (B2R09_Kbase.sbml_R_rxn05332_c0)
   R 3 hydroxypalmitoyl acyl carrierprotein <=> H2O + 2E Hexadecenoyl acp  (cytosol_0)
   Note: PROTEIN_ASSOCIATION:(B2R09.fsa_assembly.RAST.CDS.2856 or B2R09.fsa_assembly.RAST.CDS.3470)

907. Lysophospholipase L2 2 acylglycerophosphotidate n C14 1 (B2R09_Kbase.sbml_R_rxn08819_c0)
   H2O + 2 tetradec 7 enoyl sn glycerol 3 phosphate => 2 H plus + Glycerol 3 phosphate + tetradecenoate  (cytosol_0)
   Note: PROTEIN_ASSOCIATION:B2R09.fsa_assembly.RAST.CDS.3007

908. murein D D endopeptidase murein4px4px4p periplasm (B2R09_Kbase.sbml_R_rxn08898_c0)
   H2O + three disacharide linked murein units tetrapeptide crosslinked tetrapeptide A2pm D ala tetrapeptide corsslinked tetrapeptide A2pm D ala middle of chain <=> three disacharide linked murein units tetrapeptide crosslinked tetrapeptide A2pm D ala one uncrosslinked tetrapaptide middle of chain  (cytosol_0)
   Note: PROTEIN_ASSOCIATION:(B2R09.fsa_assembly.RAST.CDS.180 or B2R09.fsa_assembly.RAST.CDS.2841 or B2R09.fsa_assembly.RAST.CDS.917)

909. R05551 (B2R09_Kbase.sbml_R_rxn03839_c0)
   H2O + Acrylamide => NH3 + Acrylate  (cytosol_0)
   Note: PROTEIN_ASSOCIATION:B2R09.fsa_assembly.RAST.CDS.1089

910. ATP diphosphohydrolase diphosphate forming (B2R09_Kbase.sbml_R_rxn00063_c0)
   ATP + H2O => PPi + 2 H plus + AMP  (cytosol_0)
   Note: PROTEIN_ASSOCIATION:B2R09.fsa_assembly.RAST.CDS.3548

911. ATP pantothenate 4 phosphotransferase (B2R09_Kbase.sbml_R_rxn02128_c0)
   ATP + Pantetheine => H plus + ADP + Phosphopantetheine  (cytosol_0)
   Note: PROTEIN_ASSOCIATION:B2R09.fsa_assembly.RAST.CDS.3021

912. R06064 (B2R09_Kbase.sbml_R_rxn04133_c0)
   H2O + 5 Hydroxyisourate => H plus + CO2 + Allantoin  (cytosol_0)
   Note: PROTEIN_ASSOCIATION:Unknown

913. ATP dIDP phosphotransferase (B2R09_Kbase.sbml_R_rxn02517_c0)
   ATP + dIDP <=> ADP + dITP  (cytosol_0)
   Note: PROTEIN_ASSOCIATION:B2R09.fsa_assembly.RAST.CDS.3055

914. 2 Deoxyinosine 5 triphosphate pyrophosphohydrolase (B2R09_Kbase.sbml_R_rxn02518_c0)
   H2O + dITP => PPi + 2 H plus + dIMP  (cytosol_0)
   Note: PROTEIN_ASSOCIATION:B2R09.fsa_assembly.RAST.CDS.1118

915. 4 Nitrophenyl phosphate phosphohydrolase (B2R09_Kbase.sbml_R_rxn02166_c0)
   H2O + 4 Nitrophenyl phosphate => Phosphate + PNP  (cytosol_0)
   Note: PROTEIN_ASSOCIATION:(B2R09.fsa_assembly.RAST.CDS.1057 or B2R09.fsa_assembly.RAST.CDS.1851)

916. S dihydroorotate quinone oxidoreductase (B2R09_Kbase.sbml_R_rxn08335_c0)
   Ubiquinone 8 + S Dihydroorotate => Ubiquinol 8 + Orotate  (cytosol_0)
   Note: PROTEIN_ASSOCIATION:B2R09.fsa_assembly.RAST.CDS.1283

917. 3 hydroxyacyl acyl carrier protein dehydratase n C14 1 (B2R09_Kbase.sbml_R_rxn07977_c0)
   R 3 hydroxy cis myristol 7 eoyl acyl carrier protein <=> H2O + trans 3 cis 7 myristoleoyl acyl carrier protein  (cytosol_0)
   Note: PROTEIN_ASSOCIATION:(B2R09.fsa_assembly.RAST.CDS.2856 or B2R09.fsa_assembly.RAST.CDS.3470)

918. Nomega Nomega dimethyl L arginine dimethylamidohydrolase (B2R09_Kbase.sbml_R_rxn01819_c0)
   H2O + NG NG Dimethyl L arginine => Citrulline + CH32NH  (cytosol_0)
   Note: PROTEIN_ASSOCIATION:B2R09.fsa_assembly.RAST.CDS.1690

919. Acetamide amidohydrolase (B2R09_Kbase.sbml_R_rxn00231_c0)
   H2O + Acetamide => Acetate + NH3  (cytosol_0)
   Note: PROTEIN_ASSOCIATION:B2R09.fsa_assembly.RAST.CDS.1089

920. 5 6 Dihydrothymine amidohydrolase (B2R09_Kbase.sbml_R_rxn02190_c0)
   H2O + Dihydrothymine => H plus + 3 Ureidoisobutyrate  (cytosol_0)
   Note: PROTEIN_ASSOCIATION:(B2R09.fsa_assembly.RAST.CDS.2453 or B2R09.fsa_assembly.RAST.CDS.362)

921. GTP 8 9 hydrolase (B2R09_Kbase.sbml_R_rxn00302_c0)
   H2O + GTP => Formamidopyrimidine nucleoside triphosphate  (cytosol_0)
   Note: PROTEIN_ASSOCIATION:B2R09.fsa_assembly.RAST.CDS.1827

922. Indole 3 acetamide amidohydrolase (B2R09_Kbase.sbml_R_rxn02222_c0)
   H2O + Indole 3 acetamide => NH3 + Indoleacetate  (cytosol_0)
   Note: PROTEIN_ASSOCIATION:B2R09.fsa_assembly.RAST.CDS.1089

923. RXN0 5228c (B2R09_Kbase.sbml_R_rxn08100_c0)
   L alanine D glutamate <=> L alanine L glutamate  (cytosol_0)
   Note: PROTEIN_ASSOCIATION:B2R09.fsa_assembly.RAST.CDS.1981

924. D mannose 6 phosphate 1 6 phosphomutase (B2R09_Kbase.sbml_R_rxn01329_c0)
   D mannose 6 phosphate <=> D Mannose1 phosphate  (cytosol_0)
   Note: PROTEIN_ASSOCIATION:(B2R09.fsa_assembly.RAST.CDS.600 or B2R09.fsa_assembly.RAST.CDS.1454)

925. GTP alpha D mannose 1 phosphate guanylyltransferase (B2R09_Kbase.sbml_R_rxn00641_c0)
   GTP + D Mannose1 phosphate => PPi + GDP mannose  (cytosol_0)
   Note: PROTEIN_ASSOCIATION:B2R09.fsa_assembly.RAST.CDS.2557

926. GDP D mannose 1 phosphate guanylyltransferase (B2R09_Kbase.sbml_R_rxn00640_c0)
   D Mannose1 phosphate + GDP => Phosphate + GDP mannose  (cytosol_0)
   Note: PROTEIN_ASSOCIATION:B2R09.fsa_assembly.RAST.CDS.2557

927. Agmatine iminohydrolase (B2R09_Kbase.sbml_R_rxn01029_c0)
   H2O + Agmatine => NH3 + N Carbamoylputrescine  (cytosol_0)
   Note: PROTEIN_ASSOCIATION:B2R09.fsa_assembly.RAST.CDS.1850

928. S Lactoylglutathione hydrolase (B2R09_Kbase.sbml_R_rxn01274_c0)
   H2O + R S Lactoylglutathione => H plus + GSH + D Lactate  (cytosol_0)
   Note: PROTEIN_ASSOCIATION:B2R09.fsa_assembly.RAST.CDS.627

929. L arogenate NAD plus oxidoreductase (B2R09_Kbase.sbml_R_rxn00525_c0)
   NAD + Pretyrosine => NADH + CO2 + L Tyrosine  (cytosol_0)
   Note: PROTEIN_ASSOCIATION:B2R09.fsa_assembly.RAST.CDS.1390

930. 4 phosphonooxythreonine NAD oxidoreductase (B2R09_Kbase.sbml_R_rxn11663_c0)
   NAD + 4 Phosphonooxy threonine => NADH + CO2 + 3 Amino 2 oxopropyl phosphate  (cytosol_0)
   Note: PROTEIN_ASSOCIATION:B2R09.fsa_assembly.RAST.CDS.3035

931. adenylyltransferase and sulfurtransferase MOCS3 (B2R09_Kbase.sbml_R_rxn21729_c0)
   PPi + Carboxyadenylated MPT synthases => ATP + MPT Synthases  (cytosol_0)
   Note: PROTEIN_ASSOCIATION:B2R09.fsa_assembly.RAST.CDS.1463

932. RXN 8243c (B2R09_Kbase.sbml_R_rxn24718_c0)
   H2O2 + 2 Oxo 6 aminocaproate => CO2 + H2O + 5 Aminopentanoate  (cytosol_0)
   Note: PROTEIN_ASSOCIATION:Unknown

933. ATP ThiS adenylyltransferase (B2R09_Kbase.sbml_R_rxn25839_c0)
   PPi + Adenylated ThiS Proteins => ATP + Thi S  (cytosol_0)
   Note: PROTEIN_ASSOCIATION:B2R09.fsa_assembly.RAST.CDS.419

934. RXN 8960c (B2R09_Kbase.sbml_R_rxn25270_c0)
   H2O + Mesaconyl CoA <=> 2R 3S beta methylmalyl CoA  (cytosol_0)
   Note: PROTEIN_ASSOCIATION:B2R09.fsa_assembly.RAST.CDS.784

935. RXN0 6732c (B2R09_Kbase.sbml_R_rxn26456_c0)
   ATP + MePn => Adenine + RPnTP  (cytosol_0)
   Note: PROTEIN_ASSOCIATION:(B2R09.fsa_assembly.RAST.CDS.1026 or B2R09.fsa_assembly.RAST.CDS.1027 or B2R09.fsa_assembly.RAST.CDS.1023 or B2R09.fsa_assembly.RAST.CDS.1028)

936. RXN0 6733c (B2R09_Kbase.sbml_R_rxn26457_c0)
   H2O + RPnTP => PPi + 2 H plus + PRPn  (cytosol_0)
   Note: PROTEIN_ASSOCIATION:B2R09.fsa_assembly.RAST.CDS.1021

937. enterobactin FeIII binding spontaneous (B2R09_Kbase.sbml_R_rxn08502_e0)
   fe3 + Enterobactin => Fe enterochlin  (extracellular space)
   Note: PROTEIN_ASSOCIATION:Unknown

938. diacylglycerol kinase n C18 0 (B2R09_Kbase.sbml_R_rxn08299_c0)
   ATP + 1 2 Diacyl sn glycerol dioctadecanoyl => ADP + 1 2 dioctadecanoyl sn glycerol 3 phosphate  (cytosol_0)
   Note: PROTEIN_ASSOCIATION:Unknown

939. ATP pyridoxal 5 phosphotransferase (B2R09_Kbase.sbml_R_rxn00124_c0)
   ATP + Pyridoxal => H plus + ADP + Pyridoxal phosphate  (cytosol_0)
   Note: PROTEIN_ASSOCIATION:Unknown

940. D glycero beta D manno heptose 7 phosphate aldose ketose isomerase (B2R09_Kbase.sbml_R_rxn03917_c0)
   Sedoheptulose7 phosphate => D Glycero D manno heptose7 phosphate  (cytosol_0)
   Note: PROTEIN_ASSOCIATION:Unknown

941. ATP D glycero beta D manno heptose 7 phosphate 1 phosphotransferase (B2R09_Kbase.sbml_R_rxn03918_c0)
   ATP + D Glycero D manno heptose7 phosphate => H plus + ADP + D Glycero D manno heptose1 7 bisphosphate  (cytosol_0)
   Note: PROTEIN_ASSOCIATION:Unknown

942. D glycero beta D manno heptose 1 7 bisphosphate 7 phosphohydrolase (B2R09_Kbase.sbml_R_rxn03919_c0)
   H2O + D Glycero D manno heptose1 7 bisphosphate => Phosphate + D Glycero D manno heptose1 phosphate  (cytosol_0)
   Note: PROTEIN_ASSOCIATION:Unknown